# Degradation of aromatic compounds - Streptomyces griseus
KEGG pathway sgr01220
Organism: Streptomyces griseus (Prokaryotes > Bacteria > Actinomycetota > Streptomyces)
Genes are placed on KEGG's reference pathway by orthology. The organism may not use every step.
Class: Pathway map

Microorganisms are known to be capable of degrading diverse chemical substances including man-made chemicals in the environment that are mostly aromatic compounds. This diagram illustrates combination patterns of reaction modules for biodegradation of aromatic compounds, consisting of three main types of ring dihydroxylation modules, followed by meta- or ortho-cleavage modules, together with an optional preprocessing module for converting methyl group to carboxyl group on the aromatic ring.

## Reactions
4-Hydroxy-2-oxopentanoate => Pyruvate + Acetaldehyde. Acetaldehyde + Pyruvate <=> 4-Hydroxy-2-oxopentanoate (R00750, EC 4.1.3.39). Catalysed by 4-hydroxy 2-oxovalerate aldolase: SGR_564.
Acetaldehyde => Acetyl-CoA. Acetaldehyde + CoA + NAD+ <=> Acetyl-CoA + NADH + H+ (R00228, EC 1.2.1.10). Catalysed by acetaldehyde dehydrogenase: SGR_565.
trans-Cinnamate => cis-3-(3-Carboxyethenyl)-3,5-cyclohexadiene-1,2-diol. trans-Cinnamate + Oxygen + NADH + H+ <=> cis-3-(3-Carboxyethenyl)-3,5-cyclohexadiene-1,2-diol + NAD+ (R06783, EC 1.14.12.19). Catalysed by 3-phenylpropionate/trans-cinnamate dioxygenase ferredoxin reductase component: SGR_5065, SGR_5396; 3-phenylpropionate/trans-cinnamate dioxygenase ferredoxin component: SGR_5597.
trans-3-Hydroxycinnamate => trans-2,3-Dihydroxycinnamate. trans-3-Hydroxycinnamate + Oxygen + NADH + H+ <=> trans-2,3-Dihydroxycinnamate + H2O + NAD+ (R06787, EC 1.14.13.127). Catalysed by 3-(3-hydroxy-phenyl)propionate hydroxylase: SGR_1740.
4-Methylbenzyl alcohol => p-Tolualdehyde. 4-Methylbenzyl alcohol + NAD+ <=> p-Tolualdehyde + NADH + H+ (R05282, EC 1.1.1.90). Catalysed by aryl-alcohol dehydrogenase: SGR_6401, SGR_857.
2-Methylbenzyl alcohol => 2-Methylbenzaldehyde. 2-Methylbenzyl alcohol + NAD+ <=> 2-Methylbenzaldehyde + NADH + H+ (R05348, EC 1.1.1.90). Catalysed by aryl-alcohol dehydrogenase: SGR_6401, SGR_857.
3-Methylbenzyl alcohol => 3-Methylbenzaldehyde. 3-Methylbenzyl alcohol + NAD+ <=> 3-Methylbenzaldehyde + NADH + H+ (R05347, EC 1.1.1.90). Catalysed by aryl-alcohol dehydrogenase: SGR_6401, SGR_857.
5-Carboxymethyl-2-hydroxymuconate <=> 5-Carboxy-2-oxohept-3-enedioate (R04379, EC 5.3.3.10). Catalysed by 5-carboxymethyl-2-hydroxymuconate isomerase: SGR_1532.
2-Oxo-2,3-dihydrofuran-5-acetate => 3-Oxoadipate. 2-Oxo-2,3-dihydrofuran-5-acetate + H2O <=> 3-Oxoadipate (R02991, EC 3.1.1.24). Catalysed by 3-oxoadipate enol-lactonase / 4-carboxymuconolactone decarboxylase: SGR_1257.
Benzyl alcohol => Benzaldehyde. Benzyl alcohol + NAD+ <=> Benzaldehyde + NADH + H+ (R01763, EC 1.1.1.90). Catalysed by aryl-alcohol dehydrogenase: SGR_6401, SGR_857.
2-Carboxy-2,5-dihydro-5-oxofuran-2-acetate => 2-Oxo-2,3-dihydrofuran-5-acetate. 2-Carboxy-2,5-dihydro-5-oxofuran-2-acetate <=> 2-Oxo-2,3-dihydrofuran-5-acetate + CO2 (R03470, EC 4.1.1.44). Catalysed by 3-oxoadipate enol-lactonase / 4-carboxymuconolactone decarboxylase: SGR_1257.
Phenol => 4-Hydroxybenzoate. 4-Hydroxybenzoate <=> Phenol + CO2 (R01238, EC 4.1.1.61). Catalysed by flavin prenyltransferase: SGR_4204.
Adipate semialdehyde => Adipate. Adipate semialdehyde + NADP+ + H2O <=> Adipate + NADPH + H+ (R05099, EC 1.2.1.4). Catalysed by NADP-dependent aldehyde dehydrogenase: SGR_5625.
3-(3-Hydroxyphenyl)propanoic acid => 3-(2,3-Dihydroxyphenyl)propanoate. 3-(3-Hydroxyphenyl)propanoic acid + Oxygen + NADH + H+ <=> 3-(2,3-Dihydroxyphenyl)propanoate + H2O + NAD+ (R06786, EC 1.14.13.127). Catalysed by 3-(3-hydroxy-phenyl)propionate hydroxylase: SGR_1740.
Phenylpropanoate => cis-3-(Carboxy-ethyl)-3,5-cyclo-hexadiene-1,2-diol. Phenylpropanoate + Oxygen + NADH + H+ <=> cis-3-(Carboxy-ethyl)-3,5-cyclo-hexadiene-1,2-diol + NAD+ (R06782, EC 1.14.12.19). Catalysed by 3-phenylpropionate/trans-cinnamate dioxygenase ferredoxin reductase component: SGR_5065, SGR_5396; 3-phenylpropionate/trans-cinnamate dioxygenase ferredoxin component: SGR_5597.
1-Hydroxymethylnaphthalene => 1-Naphthaldehyde. 1-Hydroxymethylnaphthalene + NAD+ <=> 1-Naphthaldehyde + NADH + H+ (R06917, EC 1.1.1.1). Catalysed by S-(hydroxymethyl)glutathione dehydrogenase / alcohol dehydrogenase: SGR_5208, SGR_5795; alcohol dehydrogenase, propanol-preferring: SGR_6657.
(2-Naphthyl)methanol => 2-Naphthaldehyde. (2-Naphthyl)methanol + NAD+ <=> 2-Naphthaldehyde + NADH + H+ (R06927, EC 1.1.1.1). Catalysed by S-(hydroxymethyl)glutathione dehydrogenase / alcohol dehydrogenase: SGR_5208, SGR_5795; alcohol dehydrogenase, propanol-preferring: SGR_6657.
